One subsystem of 525284.18 (emmamglass/bacterialvaginosis_interactions), a genome-scale metabolic model of Gardnerella vaginalis ATCC 14019: 3 reactions and 3 genes.
The model file names no subsystems; reactions are grouped by the subsystem or pathway that their identifiers have in BiGG, VMH, KEGG or MetaCyc, so a group may be only a fragment of its pathway.
Identifiers like gvg:HMPREF0421_20791 are KEGG genes, often of other species, which seem to stand in for this genome's matching genes.

reaction | equation | compartment | EC | gene rule | PMID
Transketolase, Putative | D-fructose-6-phosphate + Glyceraldehyde3-phosphate <=> D-Erythrose4-phosphate + D-Xylulose5-phosphate | cytosol | 2.2.1.1 | gvg:HMPREF0421_20791 | -
Sedoheptulose 1,7-Bisphosphate D-Glyceraldehyde-3-Phosphate-Lyase | Glycerone-phosphate + D-Erythrose4-phosphate <=> Sedoheptulose 1,7-bisphosphate | cytosol | 4.1.2.-, 4.1.2.13 | gvg:HMPREF0421_20056 | -
D-fructose-6-phosphate D-erythrose-4-phosphate-lyase (adding phosphate, acetyl-phosphate-forming) | 6-O-phosphonato-beta-D-fructofuranose + Phosphate => H2O + Acetylphosphate + D-Erythrose4-phosphate | cytosol | 4.1.2.22 | gvg:HMPREF0421_20576 | -

Genes: gvg:HMPREF0421_20791, gvg:HMPREF0421_20576, gvg:HMPREF0421_20056

Subsystem: Carbon fixation in photosynthetic organisms